Lactobacillus acidophilus strain L-55 (Tjmoutinho/Lactobacillus): genome-scale metabolic model of Lactobacillus acidophilus
File 1579.56.xml in the GitHub repository Tjmoutinho/Lactobacillus.

The model has 905 reactions, 971 metabolites and 448 genes. Metabolites by compartment: cytosol 880, extracellular 91.
The model file names no subsystems; reactions are grouped by the subsystem or pathway that their identifiers have in BiGG, VMH, KEGG or MetaCyc, so a group may be only a fragment of its pathway.

Subsystems (reactions, genes):
- Reactions with no subsystem: 253, 187
- Transport: 95, 70
- Exchange and demand reactions: 92, 0
- Purine metabolism: 44, 36
- Pyrimidine metabolism: 36, 36
- Glycolysis / Gluconeogenesis: 17, 23
- Glycine, serine and threonine metabolism: 16, 18
- Pentose phosphate pathway: 16, 17
- Porphyrin and chlorophyll metabolism: 15, 1
- Galactose metabolism: 13, 12
- Starch and sucrose metabolism: 12, 13
- Amino sugar and nucleotide sugar metabolism: 12, 12
- Pantothenate and CoA biosynthesis: 10, 5
- One carbon pool by folate: 10, 7
- Glycerophospholipid metabolism: 9, 10
- Terpenoid backbone biosynthesis: 9, 8
- Alanine, aspartate and glutamate metabolism: 8, 8
- Cysteine and methionine metabolism: 8, 11
- Pyruvate metabolism: 8, 9
- Nicotinate and nicotinamide metabolism: 8, 7
- Peptidoglycan biosynthesis: 7, 4
- Lysine biosynthesis: 7, 4
- Pentose and glucuronate interconversions: 7, 8
- Histidine metabolism: 7, 8
- Naphthalene degradation: 7, 3
- Ubiquinone and other terpenoid-quinone biosynthesis: 7, 2
- Propanoate metabolism: 6, 11
- Vitamin B6 metabolism: 6, 4
- Arginine and proline metabolism: 6, 5
- Fatty acid elongation: 6, 1
- Fructose and mannose metabolism: 6, 6
- Anthocyanin biosynthesis: 6, 1
- Thiamine metabolism: 6, 5
- Tryptophan metabolism: 5, 2
- Sphingolipid metabolism: 4, 4
- Primary bile acid biosynthesis: 4, 1
- Atrazine degradation: 4, 2
- Retinol metabolism: 4, 3
- Glyoxylate and dicarboxylate metabolism: 4, 4
- Valine, leucine and isoleucine degradation: 4, 2
- Tyrosine metabolism: 4, 4
- Geraniol degradation: 3, 1
- Carbon fixation in photosynthetic organisms: 3, 4
- Chloroalkane and chloroalkene degradation: 3, 3
- Drug metabolism - cytochrome P450: 3, 2
- Glutathione metabolism: 3, 3
- D-Glutamine and D-glutamate metabolism: 3, 3
- Limonene and pinene degradation: 2, 1
- Methane metabolism: 2, 4
- Taurine and hypotaurine metabolism: 2, 6
- Phenylalanine metabolism: 2, 2
- Fatty Acid Degradation: 2, 3
- Steroid biosynthesis: 2, 1
- Riboflavin metabolism: 2, 1
- Ether lipid metabolism: 2, 1
- Polycyclic aromatic hydrocarbon degradation: 2, 1
- D-Alanine metabolism: 2, 3
- Carotenoid biosynthesis: 2, 2
- Glycerolipid metabolism: 2, 3
- Glycosphingolipid biosynthesis - ganglio series: 2, 3
- Benzoate degradation: 2, 2
- Drug metabolism - other enzymes: 2, 2
- Folate biosynthesis: 2, 1
- Fatty acid biosynthesis: 2, 0
- superpathway of chorismate metabolism: 2, 0
- S-adenosyl-L-methionine cycle I: 1, 2
- (aminomethyl)phosphonate degradation: 1, 1
- beta-Alanine metabolism: 1, 1
- Phosphonate and phosphinate metabolism: 1, 1
- pyruvate fermentation to opines: 1, 1
- L-proline biosynthesis II (from arginine): 1, 2
- poly(ribitol phosphate) wall teichoic acid biosynthesis I (B. subtilis): 1, 1
- fructan biosynthesis: 1, 1
- glycerol degradation I: 1, 2
- citrate lyase activation: 1, 1
- Clavulanic acid biosynthesis: 1, 1
- Synthesis and degradation of ketone bodies: 1, 1
- succinoglycan biosynthesis: 1, 1
- Lysine degradation: 1, 0
- Flavone and flavonol biosynthesis: 1, 1
- Butanoate metabolism: 1, 1
- Streptomycin biosynthesis: 1, 2
- rubber biosynthesis: 1, 1
- Nitrogen metabolism: 1, 1
- sophoraflavanone G biosynthesis: 1, 1
- glycerol degradation V: 1, 3
- heterolactic fermentation: 1, 1
- ATP biosynthesis: 1, 5
- Citrate cycle (TCA cycle): 1, 1
- Lipopolysaccharide biosynthesis: 1, 1
- superpathway of methylglyoxal degradation: 1, 1
- aerobic respiration I (cytochrome c): 1, 2
- dibenzothiophene desulfurization: 1, 1
- lactose degradation II: 1, 2
- Cyanoamino acid metabolism: 1, 1
- Metabolism of xenobiotics by cytochrome P450: 1, 2
- Ascorbate and aldarate metabolism: 1, 1
- L-methionine salvage from L-homocysteine: 1, 1
- vicianin bioactivation: 1, 1
- L-lysine biosynthesis V: 1, 1
- C5-Branched dibasic acid metabolism: 1, 1
- sedoheptulose bisphosphate bypass: 1, 3
- pentose phosphate pathway (oxidative branch) I: 1, 1
- 2'-deoxymugineic acid phytosiderophore biosynthesis: 1, 1
- superpathway of pentose and pentitol degradation: 1, 2
- L-isoleucine degradation I: 1, 0
- enterobacterial common antigen biosynthesis: 1, 0
- L-leucine degradation I: 1, 0

Biomass reaction GramPositiveBiomass auto biomass: 41.2914 ATP + 0.00793966 NAD + 0.00793966 NADP + 0.00793966 CoA + 0.00793966 FAD + 0.00793966 Pyridoxal phosphate + 0.00793966 S-Adenosyl-L-methionine + 0.261005 L-Glutamate + 0.00793966 Heme + 0.00793966 Mn2+ + 0.409331 Glycine + 0.00793966 Zn2+ + 0.267561 L-Alanine + 0.0424026 GTP + 0.323695 L-Lysine + 0.148326 L-Aspartate + 0.00793966 GSH + 0.00793966 Sulfate + 0.193398 L-Arginine + 0.0261242 CTP + 0.261005 L-Glutamine + 0.216753 L-Serine + 0.00793966 TPP + 0.00793966 Cu2+ + 0.113498 L-Methionine + 0.0282247 UTP + 0.00793966 Ca2+ + 0.0544956 L-Tryptophan + 0.176189 L-Phenylalanine + 41.257 H+ + 0.11104 L-Tyrosine + 0.056954 L-Cysteine + 0.00793966 Tetrahydrofolate + 0.00793966 Cl- + 0.34746 L-Leucine + 0.017578 dATP + 0.00793966 Putrescine + 0.0819482 L-Histidine + 0.161028 L-Proline + 0.148326 L-Asparagine + 0.00793966 Co2+ + 0.307716 L-Valine + 0.186842 L-Threonine + 0.00793966 Calomide + 0.00793966 10-Formyltetrahydrofolate + 0.00793966 K+ + 0.00793966 Riboflavin + 0.00929967 dGTP + 0.00793966 Mg + 0.00793966 Spermidine + 0.270429 L-Isoleucine + 0.00793966 5-Methyltetrahydrofolate + 0.00929967 dCTP + 0.017578 TTP + 0.00793966 Siroheme + 0.00180606 Bactoprenyl diphosphate + 0.00793966 Fe2+ + 0.00793966 fe3 + 0.00180606 tcam + 0.00793966 ACP + 0.00793966 2-Demethylmenaquinone 8 + 0.00793966 Menaquinone 8 + 0.00858713 phosphatidylethanolamine dioctadecanoyl + 0.00858713 Phosphatidylglycerol dioctadecanoyl + 0.00793966 Ubiquinone-8 + 0.00180606 Peptidoglycan polymer (n subunits) + 0.00180606 glycerol teichoic acid (n=45), linked, unsubstituted + 0.00180606 glycerol teichoic acid (n=45), linked, D-ala substituted + 0.00180606 glycerol teichoic acid (n=45), linked, glucose substituted + 0.00858713 Diisoheptadecanoylphosphatidylethanolamine + 0.00858713 Dianteisoheptadecanoylphosphatidylethanolamine + 0.00858713 Diisoheptadecanoylphosphatidylglycerol + 0.00858713 Dianteisoheptadecanoylphosphatidylglycerol + 0.00180606 Stearoyllipoteichoic acid (n=24), linked, unsubstituted + 0.00180606 Isoheptadecanoyllipoteichoic acid (n=24), linked, unsubstituted + 0.00180606 Anteisoheptadecanoyllipoteichoic acid (n=24), linked, unsubstituted + 0.00180606 Stearoyllipoteichoic acid (n=24), linked, glucose substituted + 0.00180606 Isoheptadecanoyllipoteichoic acid (n=24), linked, glucose substituted + 0.00180606 Anteisoheptadecanoyllipoteichoic acid (n=24), linked, glucose substituted + 0.00180606 Stearoyllipoteichoic acid (n=24), linked, N-acetyl-D-glucosamine + 0.00180606 Isoheptadecanoyllipoteichoic acid (n=24), linked, N-acetyl-D-glucosamine + 0.00180606 Anteisoheptadecanoyllipoteichoic acid (n=24), linked, N-acetyl-D-glucosamine + 0.00180606 Stearoyllipoteichoic acid (n=24), linked, D-alanine substituted + 0.00180606 Isoheptadecanoyllipoteichoic acid (n=24), linked, D-alanine substituted + 0.00180606 Anteisoheptadecanoyllipoteichoic acid (n=24), linked, D-alanine substituted + 0.00858713 Stearoylcardiolipin (B. subtilis) + 0.00858713 Isoheptadecanoylcardiolipin (B. subtilis) + 0.00858713 Anteisoheptadecanoylcardiolipin (B. subtilis) + Protein biosynthesis + DNA replication + RNA transcription => 45.354 H2O + 41.257 ADP + 41.2491 Phosphate + 0.184902 PPi + 0.00793966 Dimethylbenzimidazole + 0.00793966 Cobinamide + Biomass + 0.00793966 apo-ACP + 0.00722423 Peptidoglycan polymer (n-1 subunits)